model_modified (SysBioChalmers/EnzymeConstrained_humanModels): C5-branched dibasic acid metabolism
Organism: Homo sapiens
4 reactions and 3 genes.

1. HMR_8662, EC 6.2.1.5
   CoA + GTP + itaconate <=> GDP + itaconyl-CoA + Pi  (mitochondria)
   Genes: (SUCLG1 and SUCLG2) or (SUCLA2 and SUCLG1)

2. HMR_8663, EC 6.2.1.5
   ADP + itaconyl-CoA + Pi <=> ATP + CoA + itaconate  (mitochondria)
   Genes: (SUCLG1 and SUCLG2) or (SUCLA2 and SUCLG1)

3. HMR_8667, EC 6.2.1.5
   ADP + mesaconyl-CoA + Pi <=> ATP + CoA + mesaconate  (mitochondria)
   Genes: (SUCLG1 and SUCLG2) or (SUCLA2 and SUCLG1)

4. HMR_8668, EC 6.2.1.5
   CoA + GTP + mesaconate <=> GDP + mesaconyl-CoA + Pi  (mitochondria)
   Genes: (SUCLG1 and SUCLG2) or (SUCLA2 and SUCLG1)

Genes: SUCLG1, SUCLG2, SUCLA2